AGORA2 Yersinia enterocolitica subsp palearctica YE 150: Inositol phosphate metabolism
Organism: Yersinia enterocolitica subsp palearctica YE 150
16 reactions and 18 genes.

1. 1-Phosphatidyl-1D-Myo-Inositol-3, 4-Bisphosphate 4-Phosphohydrolase (HMR_6549), EC 3.1.3.66
   H2O + 1-phosphatidyl-1D-myo-inositol 3,4-bisphosphate(5-) => 1-phosphatidyl-1D-myo-inositol 3-phosphate(3-) + phosphate  (cytosol)
   Genes: YE150_RS03375

2. Phosphatidylinositol-3, 4, 5-Trisphosphate 3-Phosphatase (HMR_6550), EC 3.1.3.67
   H2O + 1-phosphatidyl-1D-myo-inositol 3,4-bisphosphate(5-) => 1-phosphatidyl-1D-myo-inositol 4-phosphate(3-) + phosphate  (cytosol)
   Genes: WP_005161643.1

3. ATP:1-phosphatidyl-1D-myo-inositol-4-phosphate 5-phosphotransferase (PMIPPT)
   ATP + 1-phosphatidyl-1D-myo-inositol 4-phosphate(3-) <=> ADP + H+ + phosphatidylinositol 4,5-bisphosphate  (cytosol)
   Genes: WP_004391482.1

4. Inositol-1, 3-Bisphosphate 3-Phosphatase (MI13PP), EC 3.1.3.64
   H2O + 1D-myo-Inositol 1,3-bisphosphate => 1D-myo-inositol 1-phosphate(2-) + phosphate  (cytosol)
   Genes: WP_005161643.1

5. Myo-Inositol 1-Phosphatase (MI1PP), EC 3.1.3.25
   H2O + 1D-myo-inositol 1-phosphate(2-) => myo-inositol + phosphate  (cytosol)
   Genes: WP_005165565.1 or YE150_RS15785 or YE150_RS00345

6. inositol 2 dehydrogenase (INS2D), EC 1.1.1.18
   myo-inositol + NAD+ => 2-Inosose + H+ + NADH  (cytosol)
   Genes: WP_005158840.1

7. 2-Inosose dehydratase (2INSD), EC 4.2.1.44
   2-Inosose => D-2,3-Diketo 4-deoxy-epi-inositol + H2O  (cytosol)
   Genes: YE150_RS05640

8. D-2,3-Diketo 4-deoxy-epi-inositol dehydratase (DKDID), EC 3.7.1
   D-2,3-Diketo 4-deoxy-epi-inositol + H2O => 2-deoxy-5-keto-D-gluconic acid + H+  (cytosol)
   Genes: YE150_RS05650

9. 5-deoxy-glucuronate isomerase (EC 5.3.1.-) (5DGCLURI), EC 5.3.1.30
   5-Deoxy glucuronic acid <=> 2-deoxy-5-keto-D-gluconic acid  (cytosol)
   Genes: WP_005157437.1 or YE150_RS05665

10. 2-Deoxy-5-Keto-D-gluconate kinase (D5KGK), EC 2.7.1.92
   ATP + 2-deoxy-5-keto-D-gluconic acid => ADP + 6-phosphonato-5-dehydro-2-deoxy-D-gluconate(3-) + H+  (cytosol)
   Genes: (YE150_RS05665 or WP_005157437.1) and YE150_RS05655

11. D-2,3-Dikety 4-deoxy-epi-inisitol dehydratase (DKDID2), EC 3.7.1.22
   D-2,3-Diketo 4-deoxy-epi-inositol + H2O => 5-Deoxy glucuronic acid + H+  (cytosol)
   Genes: YE150_RS05650 or YE150_RS12885

12. Inositol-1, 4, 5-Trisphosphate 3-Kinase (MI145PK)
   ATP + 1D-myo-inositol 1,4,5-trisphosphate(6-) => ADP + H+ + 1D-myo-inositol 1,3,4,5-tetrakisphosphate(8-)  (cytosol)
   Genes: WP_014608868.1 or YE150_RS18110

13. Inositol-3, 4-Bisphosphate 4-Phosphatase (MI34PP), EC 3.1.3.66
   H2O + 1D-myo-Inositol 3,4-bisphosphate => 1D-myo-inositol 3-phosphate(2-) + phosphate  (cytosol)
   Genes: YE150_RS03375

14. Myo-Inositol 3-Phosphatase (MI3PP), EC 3.1.3.25
   H2O + 1D-myo-inositol 3-phosphate(2-) => myo-inositol + phosphate  (cytosol)
   Genes: WP_005165565.1 or YE150_RS15785 or YE150_RS00345

15. Myo-Inositol 4-Phosphatase (MI4PP), EC 3.1.3.25
   H2O + 1D-myo-inositol 4-phosphate(2-) => myo-inositol + phosphate  (cytosol)
   Genes: YE150_RS15785 or YE150_RS00345 or WP_005165565.1

16. myo-Inositol-hexakisphosphate 6-phosphohydrolase (MINOHPPH)
   H2O + myo-inositol hexakisphosphate(12-) <=> myo-inositol 1,3,4,5,6-pentakisphosphate(10-) + phosphate  (cytosol)
   Genes: YE150_RS18480 or WP_014609367.1 or YE150_RS02555

Genes: YE150_RS05640, WP_005157437.1, YE150_RS05665, YE150_RS05655, YE150_RS05650, YE150_RS12885, YE150_RS03375, WP_005161643.1, WP_005158840.1, WP_014608868.1, YE150_RS18110, WP_005165565.1, YE150_RS15785, YE150_RS00345, YE150_RS18480, WP_014609367.1, YE150_RS02555, WP_004391482.1